iNRG857_1313 (pascalaldo/bigg_models_data): Pyruvate metabolism
Organism: an organism or community that the file does not name
12 reactions and 28 genes.
The model file names no subsystems; reactions are grouped by the subsystem or pathway that their identifiers have in BiGG, VMH, KEGG or MetaCyc, so a group may be only a fragment of its pathway.

reaction | equation | compartment | EC | gene rule | PMID
acetate kinase | Acetate + ATP <=> Acetyl phosphate + ADP | cytosol | 2.7.2.1, 2.7.2.15 | NRG857_15490 or NRG857_11630 or NRG857_09265 | -
phosphotransacetylase | Acetyl-CoA + Phosphate <=> Acetyl phosphate + CoA | cytosol | 2.3.1.8 | NRG857_11635 or NRG857_12265 | -
acetyl-CoA synthetase | Acetate + ATP + CoA => Acetyl-CoA + AMP + Diphosphate | cytosol | 6.2.1.1 | NRG857_20380 | -
acetaldehyde dehydrogenase (acetylating) | Acetaldehyde + CoA + NAD+ <=> Acetyl-CoA + H+ + NADH | cytosol | 1.2.1.10 | NRG857_06370 | -
pyruvate synthase | CoA + 2 flavodoxin semi oxidized + Pyruvate <=> Acetyl-CoA + CO2 + 2 Flavodoxin reduced + H+ | cytosol | - | (NRG857_03090 and NRG857_06920) or (NRG857_14210 and NRG857_06920) | -
alcohol dehydrogenase (ethanol) | Ethanol + NAD+ <=> Acetaldehyde + H+ + NADH | cytosol | 1.1.1.1, 1.1.1.71 | NRG857_07330 or NRG857_06370 or NRG857_01685 | -
D-lactate dehydrogenase | D-Lactate + NAD+ <=> H+ + NADH + Pyruvate | cytosol | 1.1.1.28 | NRG857_10825 or NRG857_06940 | -
pyruvate formate lyase | CoA + Pyruvate => Acetyl-CoA + Formate | cytosol | 2.3.1.54 | (NRG857_04105 and NRG857_15485) or (NRG857_19740 and NRG857_19745) or ((NRG857_04105 and NRG857_15485) and NRG857_12810) | -
Formate-hydrogen lyase | Formate + H+ => CO2 + H2 | cytosol | - | NRG857_20460 and (NRG857_13310 and NRG857_13315 and NRG857_13320 and NRG857_13325 and NRG857_13330 and NRG857_13335) | - Closed in the default model.
Pyruvate flavodoxin oxidoreductase | CoA + flavodoxin-oxidized + H+ + Pyruvate => Acetyl-CoA + CO2 + flavodoxin-reduced | cytosol | 1.2.7.-, 1.2.7.1 | (NRG857_03090 and NRG857_06920) or (NRG857_14210 and NRG857_06920) | -
(S)-Malate:(acceptor) oxidoreductase | FAD + L-Malate => FADH2 + Oxaloacetate | cytosol | 1.1.5.4 | NRG857_11215 | -
oxaloacetate decarboxylase | H+ + Oxaloacetate => CO2 + Pyruvate | cytosol | 1.1.1.38, 1.1.1.40, 4.1.1.3 | NRG857_09270 | -